Pathway: Biosynthesis of nucleotide sugars - Methanobrevibacter sp. AbM4
KEGG pathway meb01250
Organism: Methanobrevibacter sp. AbM4 (Prokaryotes > Archaea > Methanobacteriota > Methanobrevibacter)
Genes are placed on KEGG's reference pathway by orthology. The organism may not use every step.
Class: Pathway map

[dTDP-L-Rha biosynthesis, Glc-1P => dTDP-L-Rha (module M00793, complete in this genome)]
(1) D-Glucose 1-phosphate => dTDP-glucose. dTTP + D-Glucose 1-phosphate <=> Diphosphate + dTDP-glucose (R02328, EC 2.7.7.24). Catalysed by glucose-1-phosphate thymidylyltransferase: rfbA (Abm4_1704); UDP-N-acetylglucosamine diphosphorylase / glucose-1-phosphate thymidylyltransferase / UDP-N-acetylgalactosamine diphosphorylase / glucosamine-1-phosphate N-acetyltransferase / galactosamine-1-phosphate N-acetyltransferase: glmU (Abm4_0226).
(2) dTDP-glucose => dTDP-4-oxo-6-deoxy-D-glucose. dTDP-glucose <=> dTDP-4-oxo-6-deoxy-D-glucose + H2O (R06513, EC 4.2.1.46). Catalysed by dTDP-glucose 4,6-dehydratase: Abm4_0738, rfbB (Abm4_1702).
(3) dTDP-4-oxo-6-deoxy-D-glucose <=> dTDP-4-dehydro-beta-L-rhamnose (R06514, EC 5.1.3.13). Catalysed by dTDP-4-dehydrorhamnose 3,5-epimerase: rfbC (Abm4_1703).
(4) dTDP-4-dehydro-beta-L-rhamnose => dTDP-L-rhamnose. dTDP-L-rhamnose + NADP+ <=> dTDP-4-dehydro-beta-L-rhamnose + NADPH + H+ (R02777, EC 1.1.1.133). Catalysed by dTDP-4-dehydrorhamnose reductase: rfbD (Abm4_1712).

[UDP-GlcNAc biosynthesis, prokaryotes, Fru-6P => UDP-GlcNAc (module M00909, complete in this genome)]
(1) D-Fructose 6-phosphate => D-Glucosamine 6-phosphate. L-Glutamine + D-Fructose 6-phosphate <=> L-Glutamate + D-Glucosamine 6-phosphate (R00768, EC 2.6.1.16). Catalysed by glutamine---fructose-6-phosphate transaminase (isomerizing): Abm4_0484, glmS (Abm4_1122).
(2) D-Glucosamine 6-phosphate => alpha-D-Glucosamine 1-phosphate. alpha-D-Glucosamine 1-phosphate <=> D-Glucosamine 6-phosphate (R02060, EC 5.4.2.10). Catalysed by phosphoglucosamine mutase: glmM1 (Abm4_0225).
(3) alpha-D-Glucosamine 1-phosphate => N-Acetyl-alpha-D-glucosamine 1-phosphate. Acetyl-CoA + alpha-D-Glucosamine 1-phosphate <=> CoA + N-Acetyl-alpha-D-glucosamine 1-phosphate (R05332, EC 2.3.1.157). Catalysed by UDP-N-acetylglucosamine diphosphorylase / glucose-1-phosphate thymidylyltransferase / UDP-N-acetylgalactosamine diphosphorylase / glucosamine-1-phosphate N-acetyltransferase / galactosamine-1-phosphate N-acetyltransferase: glmU.
(4) N-Acetyl-alpha-D-glucosamine 1-phosphate => UDP-N-acetyl-alpha-D-glucosamine. UTP + N-Acetyl-alpha-D-glucosamine 1-phosphate <=> Diphosphate + UDP-N-acetyl-alpha-D-glucosamine (R00416, EC 2.7.7.23). Catalysed by UDP-N-acetylglucosamine diphosphorylase / glucose-1-phosphate thymidylyltransferase / UDP-N-acetylgalactosamine diphosphorylase / glucosamine-1-phosphate N-acetyltransferase / galactosamine-1-phosphate N-acetyltransferase: glmU.

[UDP-ManNAcA biosynthesis, UDP-GlcNAc => UDP-ManNAcA (module M01014, complete in this genome)]
(1) UDP-N-acetyl-alpha-D-glucosamine <=> UDP-N-acetyl-D-mannosamine (R00420, EC 5.1.3.14). Catalysed by UDP-N-acetylglucosamine 2-epimerase (non-hydrolysing): wecB (Abm4_0503).
(2) UDP-N-acetyl-D-mannosamine => UDP-N-acetyl-D-mannosaminouronate. UDP-N-acetyl-D-mannosamine + 2 NAD+ + H2O <=> UDP-N-acetyl-D-mannosaminouronate + 2 NADH + 2 H+ (R03317, EC 1.1.1.336). Catalysed by UDP-N-acetyl-D-mannosaminuronic acid dehydrogenase: Abm4_1711.

[UDP-Galf biosynthesis, UDP-Glc => UDP-Galf (module M01004, complete in this genome)]
(1) UDP-glucose <=> UDP-alpha-D-galactose (R00291, EC 5.1.3.2). Catalysed by UDP-glucose 4-epimerase: galE (Abm4_0729), Abm4_0932, Abm4_0955.
(2) UDP-alpha-D-galactose <=> UDP-alpha-D-galactofuranose (R00505, EC 5.4.99.9). Catalysed by UDP-galactopyranose mutase: glf (Abm4_1048).

[UDP-GalNAc biosynthesis, Fru-6P => UDP-GalNAc (module M01002, partly present)]
(1) D-Fructose 6-phosphate => D-Glucosamine 6-phosphate. Reaction R00768 (Abm4_0484, glmS), as in step 1 of module M00909.
(2) D-Glucosamine 6-phosphate <=> D-Galactosamine 6-phosphate. Reaction R12220. No gene is listed for this step.
(3) D-Galactosamine 6-phosphate => alpha-D-Galactosamine 1-phosphate. Reaction R12221. No gene is listed for this step.
(4) alpha-D-Galactosamine 1-phosphate => N-Acetyl-alpha-D-galactosamine 1-phosphate. Acetyl-CoA + alpha-D-Galactosamine 1-phosphate <=> CoA + N-Acetyl-alpha-D-galactosamine 1-phosphate (R12242, EC 2.3.1.276). Catalysed by UDP-N-acetylglucosamine diphosphorylase / glucose-1-phosphate thymidylyltransferase / UDP-N-acetylgalactosamine diphosphorylase / glucosamine-1-phosphate N-acetyltransferase / galactosamine-1-phosphate N-acetyltransferase: glmU.
(5) N-Acetyl-alpha-D-galactosamine 1-phosphate => UDP-N-acetyl-D-galactosamine. UTP + N-Acetyl-alpha-D-galactosamine 1-phosphate <=> Diphosphate + UDP-N-acetyl-D-galactosamine (R10183, EC 2.7.7.83). Catalysed by UDP-N-acetylglucosamine diphosphorylase / glucose-1-phosphate thymidylyltransferase / UDP-N-acetylgalactosamine diphosphorylase / glucosamine-1-phosphate N-acetyltransferase / galactosamine-1-phosphate N-acetyltransferase: glmU.

[UDP-Glc biosynthesis, Glc => UDP-Glc (module M00549, partly present)]
(1) alpha-D-Glucose => alpha-D-Glucose 6-phosphate. Reaction R01786 or R02189. No gene is listed for this step.
(2) alpha-D-Glucose 6-phosphate => D-Glucose 1-phosphate. D-Glucose 1-phosphate <=> alpha-D-Glucose 6-phosphate (R00959, EC 5.4.2.2). Catalysed by phosphomannomutase / phosphoglucomutase: glmM2 (Abm4_0232).
(3) D-Glucose 1-phosphate => UDP-glucose. UTP + D-Glucose 1-phosphate <=> Diphosphate + UDP-glucose (R00289, EC 2.7.7.9). Catalysed by UTP--glucose-1-phosphate uridylyltransferase: galU (Abm4_0737).

[UDP-GalNAcA biosynthesis, UDP-GlcNAc => UDP-GalNAcA (module M01036, partly present)]
(1) UDP-N-acetyl-alpha-D-glucosamine => UDP-N-acetyl-2-amino-2-deoxy-D-glucuronate. Reaction R00421. No gene is listed for this step.
(2) UDP-N-acetyl-2-amino-2-deoxy-D-glucuronate <=> UDP-N-acetyl-D-galactosaminuronic acid (R08706, EC 5.1.3.45). Catalysed by UDP-N-acetylglucosamine/UDP-N-acetyl-alpha-D-glucosaminouronate 4-epimerase: Abm4_0955.
(3) From the substrate of step 1: UDP-N-acetyl-alpha-D-glucosamine <=> UDP-N-acetyl-D-galactosamine (R00418, EC 5.1.3.7). Catalysed by UDP-N-acetylglucosamine/UDP-N-acetyl-alpha-D-glucosaminouronate 4-epimerase: Abm4_0955.
(4) UDP-N-acetyl-D-galactosamine => UDP-N-acetyl-D-galactosaminuronic acid. Reaction R06894. No gene is listed for this step.

[Further reactions]
D-Mannose 6-phosphate <=> D-Mannose 1-phosphate (R01818, EC 5.4.2.8). Catalysed by phosphomannomutase / phosphoglucomutase: glmM2.
UDP-glucose => UDP-glucuronate. UDP-glucose + H2O + 2 NAD+ <=> UDP-glucuronate + 2 NADH + 2 H+ (R00286, EC 1.1.1.22). Catalysed by UDPglucose 6-dehydrogenase: Abm4_1713.
UDP-L-arabinose <=> UDP-L-arabinofuranose (R09009, EC 5.4.99.9). Catalysed by UDP-galactopyranose mutase: glf.

[Modules complete in this genome]
dTDP-L-Rha biosynthesis, Glc-1P => dTDP-L-Rha (M00793)
UDP-GlcNAc biosynthesis, prokaryotes, Fru-6P => UDP-GlcNAc (M00909)
UDP-ManNAcA biosynthesis, UDP-GlcNAc => UDP-ManNAcA (M01014)
UDP-Galf biosynthesis, UDP-Glc => UDP-Galf (M01004)
